AGORA2 Enterococcus faecalis CH116: Cholesterol metabolism
Organism: Enterococcus faecalis CH116
4 reactions and 5 genes.

reaction | equation | compartment | EC | gene rule | PMID
DMATT: Dimethylallyltranstransferase | Dimethylallyl diphosphate + Isopentenyl diphosphate => Geranyl diphosphate + Diphosphate | cytosol | 2.5.1.1 | unknown genes and UMC_RS08765 | -
GRTT: Geranyltranstransferase | Geranyl diphosphate + Isopentenyl diphosphate => Farnesyl diphosphate + Diphosphate | cytosol | 2.5.1.10 | unknown genes and UMC_RS08765 | -
FRTT: Farnesyltranstransferase | Farnesyl diphosphate + Isopentenyl diphosphate => 2-trans,6-trans,10-trans-geranylgeranyl diphosphate(3-) + Diphosphate | cytosol | 2.5.1.29 | (UMC_RS19370 or UMC_RS13625) or UMC_RS19365 | -
FT: Farnesyltranstransferase (Trans, Trans, Cis-Geranylgeranyl Diphosphate-Generating) | Farnesyl diphosphate + Isopentenyl diphosphate => Diphosphate + trans,trans,cis-Geranylgeranyl diphosphate | cytosol | 2.5.1.- | UMC_RS15145 | -